One subsystem of AGORA2 Staphylococcus aureus M0212, a genome-scale metabolic model of Staphylococcus aureus M0212, version 2.01: 21 reactions and 21 genes.

- Citrate ⇌ cis-Aconitate + H2O in the cytosol. aconitase (half-reaction A, Citrate hydro-lyase) (EC 4.2.1.3), encoded by unknown gene and UGE_RS10585.
- cis-Aconitate + H2O ⇌ Isocitrate in the cytosol. aconitase (half-reaction B, Isocitrate hydro-lyase) (EC 4.2.1.3), encoded by UGE_RS10585 and unknown gene.
- Isocitrate + NAD+ → 2-Oxoglutarate + CO2 + NADH in the cytosol. isocitrate dehydrogenase NAD irreversible, no gene assigned.
- CO2 + Reduced ferredoxin + Succinyl-CoA ⇌ 2-Oxoglutarate + CoA + Oxidized ferredoxin + H+ in the cytosol. 2-oxoglutarate synthase (rev) (EC 1.2.7.3), encoded by UGE_RS10280 or UGE_RS10285.
- 2-Oxoglutarate + H+ + Thiamine diphosphate → 3-Carboxy-1-hydroxypropyl-ThPP + CO2 in the cytosol. 2-oxoglutarate dehydrogenase (EC 1.2.4.2), encoded by 1158515.3.1371_12.peg or 1158515.3.1372_11.peg.
- 3-Carboxy-1-hydroxypropyl-ThPP + lipoamide ⇌ S-Succinyldihydrolipoamide + Thiamine diphosphate in the cytosol. 3-Carboxy-1-hydroxypropyl-ThPP:lipoamide (EC 1.2.4.2), encoded by 1158515.3.1371_12.peg or 1158515.3.1372_11.peg.
- Isocitrate + NADP+ → 2-Oxoglutarate + CO2 + NADPH in the cytosol. Isocitrate Dehydrogenase (NADP) (EC 1.1.1.42), encoded by 1158515.3.1659_7.peg.
- Citrate + CoA + H+ ⇌ Acetyl-CoA + H2O + Oxaloacetate in the cytosol. Oxaloacetate synthase, reversible (EC 2.3.3.1, 2.3.3.3, 4.1.3.7), encoded by 1158515.3.1660.peg.
- L-malate + NAD+ ⇌ H+ + NADH + Oxaloacetate in the cytosol. Malate Dehydrogenase (EC 1.1.1.299, 1.1.1.37), encoded by 1158515.3.186_38.peg.
- ATP + Oxaloacetate → ADP + CO2 + Phosphoenolpyruvate in the cytosol. phosphoenolpyruvate carboxykinase (EC 4.1.1.49), encoded by 1158515.3.1750_20.peg.
- FADH2 + Ubiquinone-8 ⇌ FAD + Ubiquinol-8 in the cytosol. succinate dehyrdogenase (EC 1.3.99.1), encoded by (UGE_RS09565 and UGE_RS09570) or UGE_RS09560.
- Fumarate + Ubiquinol-8 → Ubiquinone-8 + Succinate in the cytosol. fumarate reductase (EC 1.3.99.1), no gene assigned.
- FAD + Succinate ⇌ FADH2 + Fumarate in the cytosol. succinate dehydrogenase (EC 1.3.5.2), encoded by UGE_RS09565 and UGE_RS09570 and UGE_RS09560.
- Fumarate + H2O ⇌ L-malate in the cytosol. Fumarase (EC 4.2.1.2), encoded by 1158515.3.1811_36.peg.
- FAD + L-malate → FADH2 + Oxaloacetate in the cytosol. (S)-Malate:FAD oxidoreductase, irreversible, encoded by UGE_RS16825 or UGE_RS15645.
- L-malate + Ubiquinone-8 → Oxaloacetate + Ubiquinol-8 in the cytosol. Malate dehydrogenase (ubiquinone 8 as acceptor) (EC 1.1.5.4), encoded by 1158515.3.2308_40.peg.
- L-malate + Menaquinone 8 → Menaquinol 8 + Oxaloacetate in the cytosol. Malate dehydrogenase (menaquinone 8 as acceptor) (EC 1.1.5.4), encoded by 1158515.3.2308_40.peg.
- Ubiquinone-8 + Succinate → Fumarate + Ubiquinol-8 in the cytosol. succinate dehydrogenase (irreversible) (EC 1.3.5.2), encoded by 1158515.3.1100_32.peg or 1158515.3.1101_27.peg or 1158515.3.1102_28.peg.
- Menaquinone 8 + Succinate → Fumarate + Menaquinol 8 in the cytosol. succinate dehydrogenase (irreversible) (menaquinone8), encoded by 1158515.3.1100_32.peg or 1158515.3.1101_27.peg or 1158515.3.1102_28.peg.
- ATP + CoA + Succinate ⇌ ADP + phosphate + Succinyl-CoA in the cytosol. succinyl-CoA synthetase (ADP-forming) (EC 6.2.1.5), encoded by 1158515.3.1202_21.peg or 1158515.3.1203_20.peg.
- dihydrolipoamide + Succinyl-CoA → S-Succinyldihydrolipoamide + CoA in the cytosol. succinyl-CoA:enzyme N6-(dihydrolipoyl)lysine S-succinyltransferase, irreversible, encoded by 1158515.3.1371_12.peg or 1158515.3.1372_11.peg.

Subsystem: Citric acid cycle